modelKMX_Humantransferin (edkerk/pcSecYeastSpecies): Reactions with no subsystem (part 79 of 106)
Organism: an organism or community that the file does not name
17128 reactions and 738 genes.

15278. r_KLMA_40436_peptide_translation
   921 ATP + 1842 H2O + 921 GTP + 23 Val-tRNA(Val) + 23 Ile-tRNA(Ile) + 49 Leu-tRNA(Leu) + 17 Trp-tRNA(Trp) + 16 Met-tRNA(Met) + 12 Cys-tRNA(Cys) + 11 His-tRNA(His) + 41 Tyr-tRNA(Tyr) + 27 Ala-tRNA(Ala) + 13 Asn-tRNA(Asn) + 14 Gln-tRNA(Gln) + 32 Gly-tRNA(Gly) + 28 Lys-tRNA(Lys) + 40 Phe-tRNA(Phe) + 25 Pro-tRNA(Pro) + 21 Ser-tRNA(Ser) + 24 Thr-tRNA(Thr) + 15 Asp-tRNA(Asp) + 11 s_0428 + 18 s_0748 => 1842 H+ + 921 ADP + 1842 phosphate + 921 GDP + 23 tRNA(Val), cytoplasmic + 23 tRNA(Ile), cytoplasmic + 49 tRNA(Leu), cytoplasmic + 17 tRNA(Trp), cytoplasmic + 16 tRNA(Met), cytoplasmic + 12 tRNA(Cys), cytoplasmic + 11 tRNA(His), cytoplasmic + 41 tRNA(Tyr), cytoplasmic + 27 tRNA(Ala), cytoplasmic + 13 tRNA(Asn), cytoplasmic + 14 tRNA(Gln), cytoplasmic + 32 tRNA(Gly), cytoplasmic + 28 tRNA(Lys), cytoplasmic + 40 tRNA(Phe), cytoplasmic + 25 tRNA(Pro), cytoplasmic + 21 tRNA(Ser), cytoplasmic + 24 tRNA(Thr), cytoplasmic + 15 tRNA(Asp), cytoplasmic + KLMA 40436 peptide + 11 s_1583 + 18 s_1591  (cytoplasm)

15279. r_KLMA_40445_peptide_translation
   2149 ATP + 4298 H2O + 2149 GTP + 98 Val-tRNA(Val) + 66 Ile-tRNA(Ile) + 107 Leu-tRNA(Leu) + 8 Trp-tRNA(Trp) + 28 Met-tRNA(Met) + 14 Cys-tRNA(Cys) + 26 His-tRNA(His) + 39 Tyr-tRNA(Tyr) + 94 Ala-tRNA(Ala) + 42 Asn-tRNA(Asn) + 27 Gln-tRNA(Gln) + 70 Gly-tRNA(Gly) + 72 Lys-tRNA(Lys) + 44 Phe-tRNA(Phe) + 42 Pro-tRNA(Pro) + 98 Ser-tRNA(Ser) + 60 Thr-tRNA(Thr) + 42 Asp-tRNA(Asp) + 37 s_0428 + 60 s_0748 => 4298 H+ + 2149 ADP + 4298 phosphate + 2149 GDP + 98 tRNA(Val), cytoplasmic + 66 tRNA(Ile), cytoplasmic + 107 tRNA(Leu), cytoplasmic + 8 tRNA(Trp), cytoplasmic + 28 tRNA(Met), cytoplasmic + 14 tRNA(Cys), cytoplasmic + 26 tRNA(His), cytoplasmic + 39 tRNA(Tyr), cytoplasmic + 94 tRNA(Ala), cytoplasmic + 42 tRNA(Asn), cytoplasmic + 27 tRNA(Gln), cytoplasmic + 70 tRNA(Gly), cytoplasmic + 72 tRNA(Lys), cytoplasmic + 44 tRNA(Phe), cytoplasmic + 42 tRNA(Pro), cytoplasmic + 98 tRNA(Ser), cytoplasmic + 60 tRNA(Thr), cytoplasmic + 42 tRNA(Asp), cytoplasmic + KLMA 40445 peptide + 37 s_1583 + 60 s_1591  (cytoplasm)

15280. r_KLMA_40459_peptide_translation
   421 ATP + 842 H2O + 421 GTP + 14 Val-tRNA(Val) + 13 Ile-tRNA(Ile) + 34 Leu-tRNA(Leu) + 2 Trp-tRNA(Trp) + 8 Met-tRNA(Met) + 2 Cys-tRNA(Cys) + 3 His-tRNA(His) + 8 Tyr-tRNA(Tyr) + 8 Ala-tRNA(Ala) + 4 Asn-tRNA(Asn) + 9 Gln-tRNA(Gln) + 8 Gly-tRNA(Gly) + 18 Lys-tRNA(Lys) + 10 Phe-tRNA(Phe) + 8 Pro-tRNA(Pro) + 14 Ser-tRNA(Ser) + 16 Thr-tRNA(Thr) + 9 Asp-tRNA(Asp) + 7 s_0428 + 15 s_0748 => 842 H+ + 421 ADP + 842 phosphate + 421 GDP + 14 tRNA(Val), cytoplasmic + 13 tRNA(Ile), cytoplasmic + 34 tRNA(Leu), cytoplasmic + 2 tRNA(Trp), cytoplasmic + 8 tRNA(Met), cytoplasmic + 2 tRNA(Cys), cytoplasmic + 3 tRNA(His), cytoplasmic + 8 tRNA(Tyr), cytoplasmic + 8 tRNA(Ala), cytoplasmic + 4 tRNA(Asn), cytoplasmic + 9 tRNA(Gln), cytoplasmic + 8 tRNA(Gly), cytoplasmic + 18 tRNA(Lys), cytoplasmic + 10 tRNA(Phe), cytoplasmic + 8 tRNA(Pro), cytoplasmic + 14 tRNA(Ser), cytoplasmic + 16 tRNA(Thr), cytoplasmic + 9 tRNA(Asp), cytoplasmic + KLMA 40459 peptide + 7 s_1583 + 15 s_1591  (cytoplasm)

15281. r_KLMA_40467_peptide_translation
   187 ATP + 374 H2O + 187 GTP + 3 Val-tRNA(Val) + 10 Ile-tRNA(Ile) + 7 Leu-tRNA(Leu) + 3 Trp-tRNA(Trp) + 5 Met-tRNA(Met) + Cys-tRNA(Cys) + 2 His-tRNA(His) + 6 Tyr-tRNA(Tyr) + 10 Ala-tRNA(Ala) + 3 Asn-tRNA(Asn) + 2 Gln-tRNA(Gln) + 8 Gly-tRNA(Gly) + 5 Lys-tRNA(Lys) + 4 Phe-tRNA(Phe) + 2 Pro-tRNA(Pro) + 5 Ser-tRNA(Ser) + 7 Thr-tRNA(Thr) + 2 Asp-tRNA(Asp) + 5 s_0428 + 3 s_0748 => 374 H+ + 187 ADP + 374 phosphate + 187 GDP + 3 tRNA(Val), cytoplasmic + 10 tRNA(Ile), cytoplasmic + 7 tRNA(Leu), cytoplasmic + 3 tRNA(Trp), cytoplasmic + 5 tRNA(Met), cytoplasmic + tRNA(Cys), cytoplasmic + 2 tRNA(His), cytoplasmic + 6 tRNA(Tyr), cytoplasmic + 10 tRNA(Ala), cytoplasmic + 3 tRNA(Asn), cytoplasmic + 2 tRNA(Gln), cytoplasmic + 8 tRNA(Gly), cytoplasmic + 5 tRNA(Lys), cytoplasmic + 4 tRNA(Phe), cytoplasmic + 2 tRNA(Pro), cytoplasmic + 5 tRNA(Ser), cytoplasmic + 7 tRNA(Thr), cytoplasmic + 2 tRNA(Asp), cytoplasmic + KLMA 40467 peptide + 5 s_1583 + 3 s_1591  (cytoplasm)

15282. r_KLMA_40468_peptide_translation
   147 ATP + 294 H2O + 147 GTP + 7 Val-tRNA(Val) + 4 Ile-tRNA(Ile) + 3 Leu-tRNA(Leu) + 2 Met-tRNA(Met) + Cys-tRNA(Cys) + 3 His-tRNA(His) + 3 Tyr-tRNA(Tyr) + 7 Ala-tRNA(Ala) + 3 Asn-tRNA(Asn) + 4 Gln-tRNA(Gln) + 4 Gly-tRNA(Gly) + 5 Lys-tRNA(Lys) + 11 Phe-tRNA(Phe) + 3 Pro-tRNA(Pro) + 5 Ser-tRNA(Ser) + 3 Thr-tRNA(Thr) + 4 s_0428 + s_0748 => 294 H+ + 147 ADP + 294 phosphate + 147 GDP + 7 tRNA(Val), cytoplasmic + 4 tRNA(Ile), cytoplasmic + 3 tRNA(Leu), cytoplasmic + 2 tRNA(Met), cytoplasmic + tRNA(Cys), cytoplasmic + 3 tRNA(His), cytoplasmic + 3 tRNA(Tyr), cytoplasmic + 7 tRNA(Ala), cytoplasmic + 3 tRNA(Asn), cytoplasmic + 4 tRNA(Gln), cytoplasmic + 4 tRNA(Gly), cytoplasmic + 5 tRNA(Lys), cytoplasmic + 11 tRNA(Phe), cytoplasmic + 3 tRNA(Pro), cytoplasmic + 5 tRNA(Ser), cytoplasmic + 3 tRNA(Thr), cytoplasmic + KLMA 40468 peptide + 4 s_1583 + s_1591  (cytoplasm)

15283. r_KLMA_40470_peptide_translation
   861 ATP + 1722 H2O + 861 GTP + 31 Val-tRNA(Val) + 30 Ile-tRNA(Ile) + 35 Leu-tRNA(Leu) + 5 Trp-tRNA(Trp) + 10 Met-tRNA(Met) + 2 Cys-tRNA(Cys) + 7 His-tRNA(His) + 18 Tyr-tRNA(Tyr) + 28 Ala-tRNA(Ala) + 16 Asn-tRNA(Asn) + 14 Gln-tRNA(Gln) + 31 Gly-tRNA(Gly) + 40 Lys-tRNA(Lys) + 16 Phe-tRNA(Phe) + 15 Pro-tRNA(Pro) + 26 Ser-tRNA(Ser) + 31 Thr-tRNA(Thr) + 33 Asp-tRNA(Asp) + 19 s_0428 + 23 s_0748 => 1722 H+ + 861 ADP + 1722 phosphate + 861 GDP + 31 tRNA(Val), cytoplasmic + 30 tRNA(Ile), cytoplasmic + 35 tRNA(Leu), cytoplasmic + 5 tRNA(Trp), cytoplasmic + 10 tRNA(Met), cytoplasmic + 2 tRNA(Cys), cytoplasmic + 7 tRNA(His), cytoplasmic + 18 tRNA(Tyr), cytoplasmic + 28 tRNA(Ala), cytoplasmic + 16 tRNA(Asn), cytoplasmic + 14 tRNA(Gln), cytoplasmic + 31 tRNA(Gly), cytoplasmic + 40 tRNA(Lys), cytoplasmic + 16 tRNA(Phe), cytoplasmic + 15 tRNA(Pro), cytoplasmic + 26 tRNA(Ser), cytoplasmic + 31 tRNA(Thr), cytoplasmic + 33 tRNA(Asp), cytoplasmic + KLMA 40470 peptide + 19 s_1583 + 23 s_1591  (cytoplasm)

15284. r_KLMA_40471_peptide_translation
   533 ATP + 1066 H2O + 533 GTP + 17 Val-tRNA(Val) + 17 Ile-tRNA(Ile) + 36 Leu-tRNA(Leu) + 2 Trp-tRNA(Trp) + 5 Met-tRNA(Met) + Cys-tRNA(Cys) + 6 His-tRNA(His) + 12 Tyr-tRNA(Tyr) + 15 Ala-tRNA(Ala) + 10 Asn-tRNA(Asn) + 11 Gln-tRNA(Gln) + 19 Gly-tRNA(Gly) + 20 Lys-tRNA(Lys) + 15 Phe-tRNA(Phe) + 15 Pro-tRNA(Pro) + 17 Ser-tRNA(Ser) + 9 Thr-tRNA(Thr) + 14 Asp-tRNA(Asp) + 11 s_0428 + 14 s_0748 => 1066 H+ + 533 ADP + 1066 phosphate + 533 GDP + 17 tRNA(Val), cytoplasmic + 17 tRNA(Ile), cytoplasmic + 36 tRNA(Leu), cytoplasmic + 2 tRNA(Trp), cytoplasmic + 5 tRNA(Met), cytoplasmic + tRNA(Cys), cytoplasmic + 6 tRNA(His), cytoplasmic + 12 tRNA(Tyr), cytoplasmic + 15 tRNA(Ala), cytoplasmic + 10 tRNA(Asn), cytoplasmic + 11 tRNA(Gln), cytoplasmic + 19 tRNA(Gly), cytoplasmic + 20 tRNA(Lys), cytoplasmic + 15 tRNA(Phe), cytoplasmic + 15 tRNA(Pro), cytoplasmic + 17 tRNA(Ser), cytoplasmic + 9 tRNA(Thr), cytoplasmic + 14 tRNA(Asp), cytoplasmic + KLMA 40471 peptide + 11 s_1583 + 14 s_1591  (cytoplasm)

15285. r_KLMA_40472_peptide_translation
   3047 ATP + 6094 H2O + 3047 GTP + 90 Val-tRNA(Val) + 88 Ile-tRNA(Ile) + 146 Leu-tRNA(Leu) + 27 Trp-tRNA(Trp) + 25 Met-tRNA(Met) + 21 Cys-tRNA(Cys) + 36 His-tRNA(His) + 82 Tyr-tRNA(Tyr) + 90 Ala-tRNA(Ala) + 76 Asn-tRNA(Asn) + 42 Gln-tRNA(Gln) + 92 Gly-tRNA(Gly) + 89 Lys-tRNA(Lys) + 72 Phe-tRNA(Phe) + 77 Pro-tRNA(Pro) + 112 Ser-tRNA(Ser) + 70 Thr-tRNA(Thr) + 114 Asp-tRNA(Asp) + 81 s_0428 + 93 s_0748 => 6094 H+ + 3047 ADP + 6094 phosphate + 3047 GDP + 90 tRNA(Val), cytoplasmic + 88 tRNA(Ile), cytoplasmic + 146 tRNA(Leu), cytoplasmic + 27 tRNA(Trp), cytoplasmic + 25 tRNA(Met), cytoplasmic + 21 tRNA(Cys), cytoplasmic + 36 tRNA(His), cytoplasmic + 82 tRNA(Tyr), cytoplasmic + 90 tRNA(Ala), cytoplasmic + 76 tRNA(Asn), cytoplasmic + 42 tRNA(Gln), cytoplasmic + 92 tRNA(Gly), cytoplasmic + 89 tRNA(Lys), cytoplasmic + 72 tRNA(Phe), cytoplasmic + 77 tRNA(Pro), cytoplasmic + 112 tRNA(Ser), cytoplasmic + 70 tRNA(Thr), cytoplasmic + 114 tRNA(Asp), cytoplasmic + KLMA 40472 peptide + 81 s_1583 + 93 s_1591  (cytoplasm)

15286. r_KLMA_40486_peptide_translation
   1539 ATP + 3078 H2O + 1539 GTP + 60 Val-tRNA(Val) + 42 Ile-tRNA(Ile) + 74 Leu-tRNA(Leu) + 19 Trp-tRNA(Trp) + 17 Met-tRNA(Met) + 4 Cys-tRNA(Cys) + 21 His-tRNA(His) + 45 Tyr-tRNA(Tyr) + 60 Ala-tRNA(Ala) + 31 Asn-tRNA(Asn) + 24 Gln-tRNA(Gln) + 36 Gly-tRNA(Gly) + 42 Lys-tRNA(Lys) + 53 Phe-tRNA(Phe) + 37 Pro-tRNA(Pro) + 43 Ser-tRNA(Ser) + 46 Thr-tRNA(Thr) + 39 Asp-tRNA(Asp) + 34 s_0428 + 42 s_0748 => 3078 H+ + 1539 ADP + 3078 phosphate + 1539 GDP + 60 tRNA(Val), cytoplasmic + 42 tRNA(Ile), cytoplasmic + 74 tRNA(Leu), cytoplasmic + 19 tRNA(Trp), cytoplasmic + 17 tRNA(Met), cytoplasmic + 4 tRNA(Cys), cytoplasmic + 21 tRNA(His), cytoplasmic + 45 tRNA(Tyr), cytoplasmic + 60 tRNA(Ala), cytoplasmic + 31 tRNA(Asn), cytoplasmic + 24 tRNA(Gln), cytoplasmic + 36 tRNA(Gly), cytoplasmic + 42 tRNA(Lys), cytoplasmic + 53 tRNA(Phe), cytoplasmic + 37 tRNA(Pro), cytoplasmic + 43 tRNA(Ser), cytoplasmic + 46 tRNA(Thr), cytoplasmic + 39 tRNA(Asp), cytoplasmic + KLMA 40486 peptide + 34 s_1583 + 42 s_1591  (cytoplasm)

15287. r_KLMA_40487_peptide_translation
   687 ATP + 1374 H2O + 687 GTP + 30 Val-tRNA(Val) + 26 Ile-tRNA(Ile) + 28 Leu-tRNA(Leu) + 3 Trp-tRNA(Trp) + 9 Met-tRNA(Met) + 6 Cys-tRNA(Cys) + 10 His-tRNA(His) + 17 Tyr-tRNA(Tyr) + 14 Ala-tRNA(Ala) + 16 Asn-tRNA(Asn) + 6 Gln-tRNA(Gln) + 22 Gly-tRNA(Gly) + 20 Lys-tRNA(Lys) + 16 Phe-tRNA(Phe) + 16 Pro-tRNA(Pro) + 21 Ser-tRNA(Ser) + 16 Thr-tRNA(Thr) + 16 Asp-tRNA(Asp) + 18 s_0428 + 33 s_0748 => 1374 H+ + 687 ADP + 1374 phosphate + 687 GDP + 30 tRNA(Val), cytoplasmic + 26 tRNA(Ile), cytoplasmic + 28 tRNA(Leu), cytoplasmic + 3 tRNA(Trp), cytoplasmic + 9 tRNA(Met), cytoplasmic + 6 tRNA(Cys), cytoplasmic + 10 tRNA(His), cytoplasmic + 17 tRNA(Tyr), cytoplasmic + 14 tRNA(Ala), cytoplasmic + 16 tRNA(Asn), cytoplasmic + 6 tRNA(Gln), cytoplasmic + 22 tRNA(Gly), cytoplasmic + 20 tRNA(Lys), cytoplasmic + 16 tRNA(Phe), cytoplasmic + 16 tRNA(Pro), cytoplasmic + 21 tRNA(Ser), cytoplasmic + 16 tRNA(Thr), cytoplasmic + 16 tRNA(Asp), cytoplasmic + KLMA 40487 peptide + 18 s_1583 + 33 s_1591  (cytoplasm)

15288. r_KLMA_40488_peptide_translation
   791 ATP + 1582 H2O + 791 GTP + 24 Val-tRNA(Val) + 33 Ile-tRNA(Ile) + 42 Leu-tRNA(Leu) + 3 Trp-tRNA(Trp) + 9 Met-tRNA(Met) + 5 Cys-tRNA(Cys) + 9 His-tRNA(His) + 15 Tyr-tRNA(Tyr) + 17 Ala-tRNA(Ala) + 26 Asn-tRNA(Asn) + 19 Gln-tRNA(Gln) + 15 Gly-tRNA(Gly) + 30 Lys-tRNA(Lys) + 17 Phe-tRNA(Phe) + 11 Pro-tRNA(Pro) + 38 Ser-tRNA(Ser) + 17 Thr-tRNA(Thr) + 27 Asp-tRNA(Asp) + 16 s_0428 + 22 s_0748 => 1582 H+ + 791 ADP + 1582 phosphate + 791 GDP + 24 tRNA(Val), cytoplasmic + 33 tRNA(Ile), cytoplasmic + 42 tRNA(Leu), cytoplasmic + 3 tRNA(Trp), cytoplasmic + 9 tRNA(Met), cytoplasmic + 5 tRNA(Cys), cytoplasmic + 9 tRNA(His), cytoplasmic + 15 tRNA(Tyr), cytoplasmic + 17 tRNA(Ala), cytoplasmic + 26 tRNA(Asn), cytoplasmic + 19 tRNA(Gln), cytoplasmic + 15 tRNA(Gly), cytoplasmic + 30 tRNA(Lys), cytoplasmic + 17 tRNA(Phe), cytoplasmic + 11 tRNA(Pro), cytoplasmic + 38 tRNA(Ser), cytoplasmic + 17 tRNA(Thr), cytoplasmic + 27 tRNA(Asp), cytoplasmic + KLMA 40488 peptide + 16 s_1583 + 22 s_1591  (cytoplasm)

15289. r_KLMA_40491_peptide_translation
   723 ATP + 1446 H2O + 723 GTP + 33 Val-tRNA(Val) + 26 Ile-tRNA(Ile) + 33 Leu-tRNA(Leu) + 2 Trp-tRNA(Trp) + 4 Met-tRNA(Met) + 3 His-tRNA(His) + 12 Tyr-tRNA(Tyr) + 32 Ala-tRNA(Ala) + 17 Asn-tRNA(Asn) + 11 Gln-tRNA(Gln) + 22 Gly-tRNA(Gly) + 26 Lys-tRNA(Lys) + 16 Phe-tRNA(Phe) + 18 Pro-tRNA(Pro) + 43 Ser-tRNA(Ser) + 18 Thr-tRNA(Thr) + 18 Asp-tRNA(Asp) + 7 s_0428 + 20 s_0748 => 1446 H+ + 723 ADP + 1446 phosphate + 723 GDP + 33 tRNA(Val), cytoplasmic + 26 tRNA(Ile), cytoplasmic + 33 tRNA(Leu), cytoplasmic + 2 tRNA(Trp), cytoplasmic + 4 tRNA(Met), cytoplasmic + 3 tRNA(His), cytoplasmic + 12 tRNA(Tyr), cytoplasmic + 32 tRNA(Ala), cytoplasmic + 17 tRNA(Asn), cytoplasmic + 11 tRNA(Gln), cytoplasmic + 22 tRNA(Gly), cytoplasmic + 26 tRNA(Lys), cytoplasmic + 16 tRNA(Phe), cytoplasmic + 18 tRNA(Pro), cytoplasmic + 43 tRNA(Ser), cytoplasmic + 18 tRNA(Thr), cytoplasmic + 18 tRNA(Asp), cytoplasmic + KLMA 40491 peptide + 7 s_1583 + 20 s_1591  (cytoplasm)

15290. r_KLMA_40494_peptide_translation
   2859 ATP + 5718 H2O + 2859 GTP + 104 Val-tRNA(Val) + 72 Ile-tRNA(Ile) + 155 Leu-tRNA(Leu) + 16 Trp-tRNA(Trp) + 16 Met-tRNA(Met) + 7 Cys-tRNA(Cys) + 24 His-tRNA(His) + 52 Tyr-tRNA(Tyr) + 106 Ala-tRNA(Ala) + 71 Asn-tRNA(Asn) + 46 Gln-tRNA(Gln) + 89 Gly-tRNA(Gly) + 106 Lys-tRNA(Lys) + 61 Phe-tRNA(Phe) + 63 Pro-tRNA(Pro) + 119 Ser-tRNA(Ser) + 71 Thr-tRNA(Thr) + 95 Asp-tRNA(Asp) + 52 s_0428 + 104 s_0748 => 5718 H+ + 2859 ADP + 5718 phosphate + 2859 GDP + 104 tRNA(Val), cytoplasmic + 72 tRNA(Ile), cytoplasmic + 155 tRNA(Leu), cytoplasmic + 16 tRNA(Trp), cytoplasmic + 16 tRNA(Met), cytoplasmic + 7 tRNA(Cys), cytoplasmic + 24 tRNA(His), cytoplasmic + 52 tRNA(Tyr), cytoplasmic + 106 tRNA(Ala), cytoplasmic + 71 tRNA(Asn), cytoplasmic + 46 tRNA(Gln), cytoplasmic + 89 tRNA(Gly), cytoplasmic + 106 tRNA(Lys), cytoplasmic + 61 tRNA(Phe), cytoplasmic + 63 tRNA(Pro), cytoplasmic + 119 tRNA(Ser), cytoplasmic + 71 tRNA(Thr), cytoplasmic + 95 tRNA(Asp), cytoplasmic + KLMA 40494 peptide + 52 s_1583 + 104 s_1591  (cytoplasm)

15291. r_KLMA_40502_peptide_translation
   431 ATP + 862 H2O + 431 GTP + 11 Val-tRNA(Val) + 22 Ile-tRNA(Ile) + 21 Leu-tRNA(Leu) + 3 Trp-tRNA(Trp) + 5 Met-tRNA(Met) + 2 Cys-tRNA(Cys) + 6 His-tRNA(His) + 6 Tyr-tRNA(Tyr) + 12 Ala-tRNA(Ala) + 10 Asn-tRNA(Asn) + 13 Gln-tRNA(Gln) + 12 Gly-tRNA(Gly) + 16 Lys-tRNA(Lys) + 6 Phe-tRNA(Phe) + 7 Pro-tRNA(Pro) + 9 Ser-tRNA(Ser) + 12 Thr-tRNA(Thr) + 16 Asp-tRNA(Asp) + 10 s_0428 + 16 s_0748 => 862 H+ + 431 ADP + 862 phosphate + 431 GDP + 11 tRNA(Val), cytoplasmic + 22 tRNA(Ile), cytoplasmic + 21 tRNA(Leu), cytoplasmic + 3 tRNA(Trp), cytoplasmic + 5 tRNA(Met), cytoplasmic + 2 tRNA(Cys), cytoplasmic + 6 tRNA(His), cytoplasmic + 6 tRNA(Tyr), cytoplasmic + 12 tRNA(Ala), cytoplasmic + 10 tRNA(Asn), cytoplasmic + 13 tRNA(Gln), cytoplasmic + 12 tRNA(Gly), cytoplasmic + 16 tRNA(Lys), cytoplasmic + 6 tRNA(Phe), cytoplasmic + 7 tRNA(Pro), cytoplasmic + 9 tRNA(Ser), cytoplasmic + 12 tRNA(Thr), cytoplasmic + 16 tRNA(Asp), cytoplasmic + KLMA 40502 peptide + 10 s_1583 + 16 s_1591  (cytoplasm)

15292. r_KLMA_40509_peptide_translation
   1099 ATP + 2198 H2O + 1099 GTP + 31 Val-tRNA(Val) + 29 Ile-tRNA(Ile) + 48 Leu-tRNA(Leu) + 13 Trp-tRNA(Trp) + 17 Met-tRNA(Met) + 4 Cys-tRNA(Cys) + 12 His-tRNA(His) + 37 Tyr-tRNA(Tyr) + 24 Ala-tRNA(Ala) + 27 Asn-tRNA(Asn) + 15 Gln-tRNA(Gln) + 37 Gly-tRNA(Gly) + 36 Lys-tRNA(Lys) + 23 Phe-tRNA(Phe) + 20 Pro-tRNA(Pro) + 47 Ser-tRNA(Ser) + 40 Thr-tRNA(Thr) + 35 Asp-tRNA(Asp) + 17 s_0428 + 37 s_0748 => 2198 H+ + 1099 ADP + 2198 phosphate + 1099 GDP + 31 tRNA(Val), cytoplasmic + 29 tRNA(Ile), cytoplasmic + 48 tRNA(Leu), cytoplasmic + 13 tRNA(Trp), cytoplasmic + 17 tRNA(Met), cytoplasmic + 4 tRNA(Cys), cytoplasmic + 12 tRNA(His), cytoplasmic + 37 tRNA(Tyr), cytoplasmic + 24 tRNA(Ala), cytoplasmic + 27 tRNA(Asn), cytoplasmic + 15 tRNA(Gln), cytoplasmic + 37 tRNA(Gly), cytoplasmic + 36 tRNA(Lys), cytoplasmic + 23 tRNA(Phe), cytoplasmic + 20 tRNA(Pro), cytoplasmic + 47 tRNA(Ser), cytoplasmic + 40 tRNA(Thr), cytoplasmic + 35 tRNA(Asp), cytoplasmic + KLMA 40509 peptide + 17 s_1583 + 37 s_1591  (cytoplasm)

15293. r_KLMA_40510_peptide_translation
   1387 ATP + 2774 H2O + 1387 GTP + 47 Val-tRNA(Val) + 39 Ile-tRNA(Ile) + 65 Leu-tRNA(Leu) + 6 Trp-tRNA(Trp) + 12 Met-tRNA(Met) + 11 Cys-tRNA(Cys) + 17 His-tRNA(His) + 23 Tyr-tRNA(Tyr) + 43 Ala-tRNA(Ala) + 32 Asn-tRNA(Asn) + 28 Gln-tRNA(Gln) + 39 Gly-tRNA(Gly) + 46 Lys-tRNA(Lys) + 34 Phe-tRNA(Phe) + 25 Pro-tRNA(Pro) + 55 Ser-tRNA(Ser) + 37 Thr-tRNA(Thr) + 41 Asp-tRNA(Asp) + 30 s_0428 + 63 s_0748 => 2774 H+ + 1387 ADP + 2774 phosphate + 1387 GDP + 47 tRNA(Val), cytoplasmic + 39 tRNA(Ile), cytoplasmic + 65 tRNA(Leu), cytoplasmic + 6 tRNA(Trp), cytoplasmic + 12 tRNA(Met), cytoplasmic + 11 tRNA(Cys), cytoplasmic + 17 tRNA(His), cytoplasmic + 23 tRNA(Tyr), cytoplasmic + 43 tRNA(Ala), cytoplasmic + 32 tRNA(Asn), cytoplasmic + 28 tRNA(Gln), cytoplasmic + 39 tRNA(Gly), cytoplasmic + 46 tRNA(Lys), cytoplasmic + 34 tRNA(Phe), cytoplasmic + 25 tRNA(Pro), cytoplasmic + 55 tRNA(Ser), cytoplasmic + 37 tRNA(Thr), cytoplasmic + 41 tRNA(Asp), cytoplasmic + KLMA 40510 peptide + 30 s_1583 + 63 s_1591  (cytoplasm)

15294. r_KLMA_40511_peptide_translation
   119 ATP + 238 H2O + 119 GTP + 3 Val-tRNA(Val) + 3 Ile-tRNA(Ile) + 4 Leu-tRNA(Leu) + Trp-tRNA(Trp) + 3 Met-tRNA(Met) + 2 Tyr-tRNA(Tyr) + 7 Ala-tRNA(Ala) + 3 Asn-tRNA(Asn) + 3 Gly-tRNA(Gly) + 5 Lys-tRNA(Lys) + 5 Phe-tRNA(Phe) + 7 Pro-tRNA(Pro) + 3 Ser-tRNA(Ser) + Thr-tRNA(Thr) + 2 Asp-tRNA(Asp) + 4 s_0428 + 3 s_0748 => 238 H+ + 119 ADP + 238 phosphate + 119 GDP + 3 tRNA(Val), cytoplasmic + 3 tRNA(Ile), cytoplasmic + 4 tRNA(Leu), cytoplasmic + tRNA(Trp), cytoplasmic + 3 tRNA(Met), cytoplasmic + 2 tRNA(Tyr), cytoplasmic + 7 tRNA(Ala), cytoplasmic + 3 tRNA(Asn), cytoplasmic + 3 tRNA(Gly), cytoplasmic + 5 tRNA(Lys), cytoplasmic + 5 tRNA(Phe), cytoplasmic + 7 tRNA(Pro), cytoplasmic + 3 tRNA(Ser), cytoplasmic + tRNA(Thr), cytoplasmic + 2 tRNA(Asp), cytoplasmic + KLMA 40511 peptide + 4 s_1583 + 3 s_1591  (cytoplasm)

15295. r_KLMA_40512_peptide_translation
   697 ATP + 1394 H2O + 697 GTP + 27 Val-tRNA(Val) + 24 Ile-tRNA(Ile) + 17 Leu-tRNA(Leu) + 8 Trp-tRNA(Trp) + 5 Met-tRNA(Met) + 3 Cys-tRNA(Cys) + 16 His-tRNA(His) + 9 Tyr-tRNA(Tyr) + 36 Ala-tRNA(Ala) + 11 Asn-tRNA(Asn) + 12 Gln-tRNA(Gln) + 23 Gly-tRNA(Gly) + 20 Lys-tRNA(Lys) + 16 Phe-tRNA(Phe) + 15 Pro-tRNA(Pro) + 19 Ser-tRNA(Ser) + 21 Thr-tRNA(Thr) + 28 Asp-tRNA(Asp) + 20 s_0428 + 18 s_0748 => 1394 H+ + 697 ADP + 1394 phosphate + 697 GDP + 27 tRNA(Val), cytoplasmic + 24 tRNA(Ile), cytoplasmic + 17 tRNA(Leu), cytoplasmic + 8 tRNA(Trp), cytoplasmic + 5 tRNA(Met), cytoplasmic + 3 tRNA(Cys), cytoplasmic + 16 tRNA(His), cytoplasmic + 9 tRNA(Tyr), cytoplasmic + 36 tRNA(Ala), cytoplasmic + 11 tRNA(Asn), cytoplasmic + 12 tRNA(Gln), cytoplasmic + 23 tRNA(Gly), cytoplasmic + 20 tRNA(Lys), cytoplasmic + 16 tRNA(Phe), cytoplasmic + 15 tRNA(Pro), cytoplasmic + 19 tRNA(Ser), cytoplasmic + 21 tRNA(Thr), cytoplasmic + 28 tRNA(Asp), cytoplasmic + KLMA 40512 peptide + 20 s_1583 + 18 s_1591  (cytoplasm)

15296. r_KLMA_40523_peptide_translation
   2283 ATP + 4566 H2O + 2283 GTP + 67 Val-tRNA(Val) + 71 Ile-tRNA(Ile) + 102 Leu-tRNA(Leu) + 10 Trp-tRNA(Trp) + 28 Met-tRNA(Met) + 13 Cys-tRNA(Cys) + 26 His-tRNA(His) + 27 Tyr-tRNA(Tyr) + 59 Ala-tRNA(Ala) + 56 Asn-tRNA(Asn) + 36 Gln-tRNA(Gln) + 56 Gly-tRNA(Gly) + 101 Lys-tRNA(Lys) + 52 Phe-tRNA(Phe) + 63 Pro-tRNA(Pro) + 99 Ser-tRNA(Ser) + 61 Thr-tRNA(Thr) + 80 Asp-tRNA(Asp) + 52 s_0428 + 82 s_0748 => 4566 H+ + 2283 ADP + 4566 phosphate + 2283 GDP + 67 tRNA(Val), cytoplasmic + 71 tRNA(Ile), cytoplasmic + 102 tRNA(Leu), cytoplasmic + 10 tRNA(Trp), cytoplasmic + 28 tRNA(Met), cytoplasmic + 13 tRNA(Cys), cytoplasmic + 26 tRNA(His), cytoplasmic + 27 tRNA(Tyr), cytoplasmic + 59 tRNA(Ala), cytoplasmic + 56 tRNA(Asn), cytoplasmic + 36 tRNA(Gln), cytoplasmic + 56 tRNA(Gly), cytoplasmic + 101 tRNA(Lys), cytoplasmic + 52 tRNA(Phe), cytoplasmic + 63 tRNA(Pro), cytoplasmic + 99 tRNA(Ser), cytoplasmic + 61 tRNA(Thr), cytoplasmic + 80 tRNA(Asp), cytoplasmic + KLMA 40523 peptide + 52 s_1583 + 82 s_1591  (cytoplasm)

15297. r_KLMA_40524_peptide_translation
   837 ATP + 1674 H2O + 837 GTP + 36 Val-tRNA(Val) + 35 Ile-tRNA(Ile) + 28 Leu-tRNA(Leu) + Trp-tRNA(Trp) + 12 Met-tRNA(Met) + 8 Cys-tRNA(Cys) + 11 His-tRNA(His) + 9 Tyr-tRNA(Tyr) + 29 Ala-tRNA(Ala) + 18 Asn-tRNA(Asn) + 14 Gln-tRNA(Gln) + 29 Gly-tRNA(Gly) + 29 Lys-tRNA(Lys) + 12 Phe-tRNA(Phe) + 16 Pro-tRNA(Pro) + 31 Ser-tRNA(Ser) + 18 Thr-tRNA(Thr) + 30 Asp-tRNA(Asp) + 21 s_0428 + 31 s_0748 => 1674 H+ + 837 ADP + 1674 phosphate + 837 GDP + 36 tRNA(Val), cytoplasmic + 35 tRNA(Ile), cytoplasmic + 28 tRNA(Leu), cytoplasmic + tRNA(Trp), cytoplasmic + 12 tRNA(Met), cytoplasmic + 8 tRNA(Cys), cytoplasmic + 11 tRNA(His), cytoplasmic + 9 tRNA(Tyr), cytoplasmic + 29 tRNA(Ala), cytoplasmic + 18 tRNA(Asn), cytoplasmic + 14 tRNA(Gln), cytoplasmic + 29 tRNA(Gly), cytoplasmic + 29 tRNA(Lys), cytoplasmic + 12 tRNA(Phe), cytoplasmic + 16 tRNA(Pro), cytoplasmic + 31 tRNA(Ser), cytoplasmic + 18 tRNA(Thr), cytoplasmic + 30 tRNA(Asp), cytoplasmic + KLMA 40524 peptide + 21 s_1583 + 31 s_1591  (cytoplasm)

15298. r_KLMA_40526_peptide_translation
   4099 ATP + 8198 H2O + 4099 GTP + 158 Val-tRNA(Val) + 124 Ile-tRNA(Ile) + 182 Leu-tRNA(Leu) + 22 Trp-tRNA(Trp) + 41 Met-tRNA(Met) + 11 Cys-tRNA(Cys) + 38 His-tRNA(His) + 69 Tyr-tRNA(Tyr) + 153 Ala-tRNA(Ala) + 90 Asn-tRNA(Asn) + 75 Gln-tRNA(Gln) + 131 Gly-tRNA(Gly) + 135 Lys-tRNA(Lys) + 103 Phe-tRNA(Phe) + 100 Pro-tRNA(Pro) + 138 Ser-tRNA(Ser) + 144 Thr-tRNA(Thr) + 109 Asp-tRNA(Asp) + 77 s_0428 + 149 s_0748 => 8198 H+ + 4099 ADP + 8198 phosphate + 4099 GDP + 158 tRNA(Val), cytoplasmic + 124 tRNA(Ile), cytoplasmic + 182 tRNA(Leu), cytoplasmic + 22 tRNA(Trp), cytoplasmic + 41 tRNA(Met), cytoplasmic + 11 tRNA(Cys), cytoplasmic + 38 tRNA(His), cytoplasmic + 69 tRNA(Tyr), cytoplasmic + 153 tRNA(Ala), cytoplasmic + 90 tRNA(Asn), cytoplasmic + 75 tRNA(Gln), cytoplasmic + 131 tRNA(Gly), cytoplasmic + 135 tRNA(Lys), cytoplasmic + 103 tRNA(Phe), cytoplasmic + 100 tRNA(Pro), cytoplasmic + 138 tRNA(Ser), cytoplasmic + 144 tRNA(Thr), cytoplasmic + 109 tRNA(Asp), cytoplasmic + KLMA 40526 peptide + 77 s_1583 + 149 s_1591  (cytoplasm)

15299. r_KLMA_40528_peptide_translation
   1023 ATP + 2046 H2O + 1023 GTP + 38 Val-tRNA(Val) + 30 Ile-tRNA(Ile) + 44 Leu-tRNA(Leu) + 3 Trp-tRNA(Trp) + 17 Met-tRNA(Met) + 16 Cys-tRNA(Cys) + 18 His-tRNA(His) + 21 Tyr-tRNA(Tyr) + 30 Ala-tRNA(Ala) + 23 Asn-tRNA(Asn) + 12 Gln-tRNA(Gln) + 27 Gly-tRNA(Gly) + 30 Lys-tRNA(Lys) + 36 Phe-tRNA(Phe) + 22 Pro-tRNA(Pro) + 38 Ser-tRNA(Ser) + 27 Thr-tRNA(Thr) + 30 Asp-tRNA(Asp) + 18 s_0428 + 31 s_0748 => 2046 H+ + 1023 ADP + 2046 phosphate + 1023 GDP + 38 tRNA(Val), cytoplasmic + 30 tRNA(Ile), cytoplasmic + 44 tRNA(Leu), cytoplasmic + 3 tRNA(Trp), cytoplasmic + 17 tRNA(Met), cytoplasmic + 16 tRNA(Cys), cytoplasmic + 18 tRNA(His), cytoplasmic + 21 tRNA(Tyr), cytoplasmic + 30 tRNA(Ala), cytoplasmic + 23 tRNA(Asn), cytoplasmic + 12 tRNA(Gln), cytoplasmic + 27 tRNA(Gly), cytoplasmic + 30 tRNA(Lys), cytoplasmic + 36 tRNA(Phe), cytoplasmic + 22 tRNA(Pro), cytoplasmic + 38 tRNA(Ser), cytoplasmic + 27 tRNA(Thr), cytoplasmic + 30 tRNA(Asp), cytoplasmic + KLMA 40528 peptide + 18 s_1583 + 31 s_1591  (cytoplasm)

15300. r_KLMA_40537_peptide_translation
   647 ATP + 1294 H2O + 647 GTP + 26 Val-tRNA(Val) + 27 Ile-tRNA(Ile) + 40 Leu-tRNA(Leu) + 7 Trp-tRNA(Trp) + 10 Met-tRNA(Met) + 3 Cys-tRNA(Cys) + 6 His-tRNA(His) + 16 Tyr-tRNA(Tyr) + 12 Ala-tRNA(Ala) + 16 Asn-tRNA(Asn) + 8 Gln-tRNA(Gln) + 14 Gly-tRNA(Gly) + 26 Lys-tRNA(Lys) + 13 Phe-tRNA(Phe) + 13 Pro-tRNA(Pro) + 21 Ser-tRNA(Ser) + 14 Thr-tRNA(Thr) + 21 Asp-tRNA(Asp) + 13 s_0428 + 17 s_0748 => 1294 H+ + 647 ADP + 1294 phosphate + 647 GDP + 26 tRNA(Val), cytoplasmic + 27 tRNA(Ile), cytoplasmic + 40 tRNA(Leu), cytoplasmic + 7 tRNA(Trp), cytoplasmic + 10 tRNA(Met), cytoplasmic + 3 tRNA(Cys), cytoplasmic + 6 tRNA(His), cytoplasmic + 16 tRNA(Tyr), cytoplasmic + 12 tRNA(Ala), cytoplasmic + 16 tRNA(Asn), cytoplasmic + 8 tRNA(Gln), cytoplasmic + 14 tRNA(Gly), cytoplasmic + 26 tRNA(Lys), cytoplasmic + 13 tRNA(Phe), cytoplasmic + 13 tRNA(Pro), cytoplasmic + 21 tRNA(Ser), cytoplasmic + 14 tRNA(Thr), cytoplasmic + 21 tRNA(Asp), cytoplasmic + KLMA 40537 peptide + 13 s_1583 + 17 s_1591  (cytoplasm)

15301. r_KLMA_40539_peptide_translation
   1021 ATP + 2042 H2O + 1021 GTP + 33 Val-tRNA(Val) + 36 Ile-tRNA(Ile) + 53 Leu-tRNA(Leu) + 5 Trp-tRNA(Trp) + 11 Met-tRNA(Met) + 10 Cys-tRNA(Cys) + 10 His-tRNA(His) + 27 Tyr-tRNA(Tyr) + 28 Ala-tRNA(Ala) + 22 Asn-tRNA(Asn) + 13 Gln-tRNA(Gln) + 24 Gly-tRNA(Gly) + 37 Lys-tRNA(Lys) + 34 Phe-tRNA(Phe) + 23 Pro-tRNA(Pro) + 37 Ser-tRNA(Ser) + 33 Thr-tRNA(Thr) + 28 Asp-tRNA(Asp) + 18 s_0428 + 28 s_0748 => 2042 H+ + 1021 ADP + 2042 phosphate + 1021 GDP + 33 tRNA(Val), cytoplasmic + 36 tRNA(Ile), cytoplasmic + 53 tRNA(Leu), cytoplasmic + 5 tRNA(Trp), cytoplasmic + 11 tRNA(Met), cytoplasmic + 10 tRNA(Cys), cytoplasmic + 10 tRNA(His), cytoplasmic + 27 tRNA(Tyr), cytoplasmic + 28 tRNA(Ala), cytoplasmic + 22 tRNA(Asn), cytoplasmic + 13 tRNA(Gln), cytoplasmic + 24 tRNA(Gly), cytoplasmic + 37 tRNA(Lys), cytoplasmic + 34 tRNA(Phe), cytoplasmic + 23 tRNA(Pro), cytoplasmic + 37 tRNA(Ser), cytoplasmic + 33 tRNA(Thr), cytoplasmic + 28 tRNA(Asp), cytoplasmic + KLMA 40539 peptide + 18 s_1583 + 28 s_1591  (cytoplasm)

15302. r_KLMA_40552_peptide_translation
   1039 ATP + 2078 H2O + 1039 GTP + 47 Val-tRNA(Val) + 42 Ile-tRNA(Ile) + 43 Leu-tRNA(Leu) + 4 Trp-tRNA(Trp) + 12 Met-tRNA(Met) + 8 Cys-tRNA(Cys) + 10 His-tRNA(His) + 14 Tyr-tRNA(Tyr) + 44 Ala-tRNA(Ala) + 22 Asn-tRNA(Asn) + 16 Gln-tRNA(Gln) + 38 Gly-tRNA(Gly) + 39 Lys-tRNA(Lys) + 12 Phe-tRNA(Phe) + 19 Pro-tRNA(Pro) + 36 Ser-tRNA(Ser) + 41 Thr-tRNA(Thr) + 29 Asp-tRNA(Asp) + 15 s_0428 + 28 s_0748 => 2078 H+ + 1039 ADP + 2078 phosphate + 1039 GDP + 47 tRNA(Val), cytoplasmic + 42 tRNA(Ile), cytoplasmic + 43 tRNA(Leu), cytoplasmic + 4 tRNA(Trp), cytoplasmic + 12 tRNA(Met), cytoplasmic + 8 tRNA(Cys), cytoplasmic + 10 tRNA(His), cytoplasmic + 14 tRNA(Tyr), cytoplasmic + 44 tRNA(Ala), cytoplasmic + 22 tRNA(Asn), cytoplasmic + 16 tRNA(Gln), cytoplasmic + 38 tRNA(Gly), cytoplasmic + 39 tRNA(Lys), cytoplasmic + 12 tRNA(Phe), cytoplasmic + 19 tRNA(Pro), cytoplasmic + 36 tRNA(Ser), cytoplasmic + 41 tRNA(Thr), cytoplasmic + 29 tRNA(Asp), cytoplasmic + KLMA 40552 peptide + 15 s_1583 + 28 s_1591  (cytoplasm)

15303. r_KLMA_40556_peptide_translation
   383 ATP + 766 H2O + 383 GTP + 9 Val-tRNA(Val) + 9 Ile-tRNA(Ile) + 27 Leu-tRNA(Leu) + 6 Trp-tRNA(Trp) + 6 Met-tRNA(Met) + Cys-tRNA(Cys) + 5 His-tRNA(His) + 3 Tyr-tRNA(Tyr) + 14 Ala-tRNA(Ala) + 8 Asn-tRNA(Asn) + 4 Gln-tRNA(Gln) + 15 Gly-tRNA(Gly) + 10 Lys-tRNA(Lys) + 12 Phe-tRNA(Phe) + 7 Pro-tRNA(Pro) + 10 Ser-tRNA(Ser) + 11 Thr-tRNA(Thr) + 12 Asp-tRNA(Asp) + 9 s_0428 + 13 s_0748 => 766 H+ + 383 ADP + 766 phosphate + 383 GDP + 9 tRNA(Val), cytoplasmic + 9 tRNA(Ile), cytoplasmic + 27 tRNA(Leu), cytoplasmic + 6 tRNA(Trp), cytoplasmic + 6 tRNA(Met), cytoplasmic + tRNA(Cys), cytoplasmic + 5 tRNA(His), cytoplasmic + 3 tRNA(Tyr), cytoplasmic + 14 tRNA(Ala), cytoplasmic + 8 tRNA(Asn), cytoplasmic + 4 tRNA(Gln), cytoplasmic + 15 tRNA(Gly), cytoplasmic + 10 tRNA(Lys), cytoplasmic + 12 tRNA(Phe), cytoplasmic + 7 tRNA(Pro), cytoplasmic + 10 tRNA(Ser), cytoplasmic + 11 tRNA(Thr), cytoplasmic + 12 tRNA(Asp), cytoplasmic + KLMA 40556 peptide + 9 s_1583 + 13 s_1591  (cytoplasm)

15304. r_KLMA_40569_peptide_translation
   1221 ATP + 2442 H2O + 1221 GTP + 34 Val-tRNA(Val) + 44 Ile-tRNA(Ile) + 75 Leu-tRNA(Leu) + 6 Trp-tRNA(Trp) + 9 Met-tRNA(Met) + 10 Cys-tRNA(Cys) + 14 His-tRNA(His) + 34 Tyr-tRNA(Tyr) + 28 Ala-tRNA(Ala) + 28 Asn-tRNA(Asn) + 21 Gln-tRNA(Gln) + 24 Gly-tRNA(Gly) + 42 Lys-tRNA(Lys) + 38 Phe-tRNA(Phe) + 28 Pro-tRNA(Pro) + 59 Ser-tRNA(Ser) + 39 Thr-tRNA(Thr) + 32 Asp-tRNA(Asp) + 21 s_0428 + 24 s_0748 => 2442 H+ + 1221 ADP + 2442 phosphate + 1221 GDP + 34 tRNA(Val), cytoplasmic + 44 tRNA(Ile), cytoplasmic + 75 tRNA(Leu), cytoplasmic + 6 tRNA(Trp), cytoplasmic + 9 tRNA(Met), cytoplasmic + 10 tRNA(Cys), cytoplasmic + 14 tRNA(His), cytoplasmic + 34 tRNA(Tyr), cytoplasmic + 28 tRNA(Ala), cytoplasmic + 28 tRNA(Asn), cytoplasmic + 21 tRNA(Gln), cytoplasmic + 24 tRNA(Gly), cytoplasmic + 42 tRNA(Lys), cytoplasmic + 38 tRNA(Phe), cytoplasmic + 28 tRNA(Pro), cytoplasmic + 59 tRNA(Ser), cytoplasmic + 39 tRNA(Thr), cytoplasmic + 32 tRNA(Asp), cytoplasmic + KLMA 40569 peptide + 21 s_1583 + 24 s_1591  (cytoplasm)

15305. r_KLMA_40571_peptide_translation
   377 ATP + 754 H2O + 377 GTP + 13 Val-tRNA(Val) + 8 Ile-tRNA(Ile) + 13 Leu-tRNA(Leu) + Trp-tRNA(Trp) + 5 Met-tRNA(Met) + Cys-tRNA(Cys) + His-tRNA(His) + 5 Tyr-tRNA(Tyr) + 12 Ala-tRNA(Ala) + 7 Asn-tRNA(Asn) + 2 Gln-tRNA(Gln) + 14 Gly-tRNA(Gly) + 19 Lys-tRNA(Lys) + 12 Phe-tRNA(Phe) + 7 Pro-tRNA(Pro) + 17 Ser-tRNA(Ser) + 15 Thr-tRNA(Thr) + 11 Asp-tRNA(Asp) + 8 s_0428 + 17 s_0748 => 754 H+ + 377 ADP + 754 phosphate + 377 GDP + 13 tRNA(Val), cytoplasmic + 8 tRNA(Ile), cytoplasmic + 13 tRNA(Leu), cytoplasmic + tRNA(Trp), cytoplasmic + 5 tRNA(Met), cytoplasmic + tRNA(Cys), cytoplasmic + tRNA(His), cytoplasmic + 5 tRNA(Tyr), cytoplasmic + 12 tRNA(Ala), cytoplasmic + 7 tRNA(Asn), cytoplasmic + 2 tRNA(Gln), cytoplasmic + 14 tRNA(Gly), cytoplasmic + 19 tRNA(Lys), cytoplasmic + 12 tRNA(Phe), cytoplasmic + 7 tRNA(Pro), cytoplasmic + 17 tRNA(Ser), cytoplasmic + 15 tRNA(Thr), cytoplasmic + 11 tRNA(Asp), cytoplasmic + KLMA 40571 peptide + 8 s_1583 + 17 s_1591  (cytoplasm)

15306. r_KLMA_40573_peptide_translation
   1699 ATP + 3398 H2O + 1699 GTP + 50 Val-tRNA(Val) + 51 Ile-tRNA(Ile) + 96 Leu-tRNA(Leu) + 8 Trp-tRNA(Trp) + 21 Met-tRNA(Met) + 13 Cys-tRNA(Cys) + 22 His-tRNA(His) + 27 Tyr-tRNA(Tyr) + 44 Ala-tRNA(Ala) + 45 Asn-tRNA(Asn) + 47 Gln-tRNA(Gln) + 40 Gly-tRNA(Gly) + 37 Lys-tRNA(Lys) + 35 Phe-tRNA(Phe) + 39 Pro-tRNA(Pro) + 71 Ser-tRNA(Ser) + 55 Thr-tRNA(Thr) + 39 Asp-tRNA(Asp) + 50 s_0428 + 59 s_0748 => 3398 H+ + 1699 ADP + 3398 phosphate + 1699 GDP + 50 tRNA(Val), cytoplasmic + 51 tRNA(Ile), cytoplasmic + 96 tRNA(Leu), cytoplasmic + 8 tRNA(Trp), cytoplasmic + 21 tRNA(Met), cytoplasmic + 13 tRNA(Cys), cytoplasmic + 22 tRNA(His), cytoplasmic + 27 tRNA(Tyr), cytoplasmic + 44 tRNA(Ala), cytoplasmic + 45 tRNA(Asn), cytoplasmic + 47 tRNA(Gln), cytoplasmic + 40 tRNA(Gly), cytoplasmic + 37 tRNA(Lys), cytoplasmic + 35 tRNA(Phe), cytoplasmic + 39 tRNA(Pro), cytoplasmic + 71 tRNA(Ser), cytoplasmic + 55 tRNA(Thr), cytoplasmic + 39 tRNA(Asp), cytoplasmic + KLMA 40573 peptide + 50 s_1583 + 59 s_1591  (cytoplasm)

15307. r_KLMA_40583_peptide_translation
   1135 ATP + 2270 H2O + 1135 GTP + 48 Val-tRNA(Val) + 31 Ile-tRNA(Ile) + 56 Leu-tRNA(Leu) + 3 Trp-tRNA(Trp) + 14 Met-tRNA(Met) + 9 Cys-tRNA(Cys) + 13 His-tRNA(His) + 24 Tyr-tRNA(Tyr) + 29 Ala-tRNA(Ala) + 30 Asn-tRNA(Asn) + 16 Gln-tRNA(Gln) + 41 Gly-tRNA(Gly) + 50 Lys-tRNA(Lys) + 17 Phe-tRNA(Phe) + 26 Pro-tRNA(Pro) + 46 Ser-tRNA(Ser) + 36 Thr-tRNA(Thr) + 31 Asp-tRNA(Asp) + 17 s_0428 + 30 s_0748 => 2270 H+ + 1135 ADP + 2270 phosphate + 1135 GDP + 48 tRNA(Val), cytoplasmic + 31 tRNA(Ile), cytoplasmic + 56 tRNA(Leu), cytoplasmic + 3 tRNA(Trp), cytoplasmic + 14 tRNA(Met), cytoplasmic + 9 tRNA(Cys), cytoplasmic + 13 tRNA(His), cytoplasmic + 24 tRNA(Tyr), cytoplasmic + 29 tRNA(Ala), cytoplasmic + 30 tRNA(Asn), cytoplasmic + 16 tRNA(Gln), cytoplasmic + 41 tRNA(Gly), cytoplasmic + 50 tRNA(Lys), cytoplasmic + 17 tRNA(Phe), cytoplasmic + 26 tRNA(Pro), cytoplasmic + 46 tRNA(Ser), cytoplasmic + 36 tRNA(Thr), cytoplasmic + 31 tRNA(Asp), cytoplasmic + KLMA 40583 peptide + 17 s_1583 + 30 s_1591  (cytoplasm)

15308. r_KLMA_40587_peptide_translation
   363 ATP + 726 H2O + 363 GTP + 9 Val-tRNA(Val) + 12 Ile-tRNA(Ile) + 24 Leu-tRNA(Leu) + 4 Met-tRNA(Met) + 2 His-tRNA(His) + 4 Tyr-tRNA(Tyr) + 15 Ala-tRNA(Ala) + 4 Asn-tRNA(Asn) + 8 Gln-tRNA(Gln) + 15 Gly-tRNA(Gly) + 15 Lys-tRNA(Lys) + 15 Phe-tRNA(Phe) + 10 Pro-tRNA(Pro) + 9 Ser-tRNA(Ser) + 4 Thr-tRNA(Thr) + 7 Asp-tRNA(Asp) + 6 s_0428 + 18 s_0748 => 726 H+ + 363 ADP + 726 phosphate + 363 GDP + 9 tRNA(Val), cytoplasmic + 12 tRNA(Ile), cytoplasmic + 24 tRNA(Leu), cytoplasmic + 4 tRNA(Met), cytoplasmic + 2 tRNA(His), cytoplasmic + 4 tRNA(Tyr), cytoplasmic + 15 tRNA(Ala), cytoplasmic + 4 tRNA(Asn), cytoplasmic + 8 tRNA(Gln), cytoplasmic + 15 tRNA(Gly), cytoplasmic + 15 tRNA(Lys), cytoplasmic + 15 tRNA(Phe), cytoplasmic + 10 tRNA(Pro), cytoplasmic + 9 tRNA(Ser), cytoplasmic + 4 tRNA(Thr), cytoplasmic + 7 tRNA(Asp), cytoplasmic + KLMA 40587 peptide + 6 s_1583 + 18 s_1591  (cytoplasm)

15309. r_KLMA_40588_peptide_translation
   1157 ATP + 2314 H2O + 1157 GTP + 35 Val-tRNA(Val) + 41 Ile-tRNA(Ile) + 39 Leu-tRNA(Leu) + 2 Trp-tRNA(Trp) + 14 Met-tRNA(Met) + 13 Cys-tRNA(Cys) + 8 His-tRNA(His) + 20 Tyr-tRNA(Tyr) + 17 Ala-tRNA(Ala) + 40 Asn-tRNA(Asn) + 13 Gln-tRNA(Gln) + 18 Gly-tRNA(Gly) + 55 Lys-tRNA(Lys) + 29 Phe-tRNA(Phe) + 35 Pro-tRNA(Pro) + 58 Ser-tRNA(Ser) + 36 Thr-tRNA(Thr) + 30 Asp-tRNA(Asp) + 31 s_0428 + 44 s_0748 => 2314 H+ + 1157 ADP + 2314 phosphate + 1157 GDP + 35 tRNA(Val), cytoplasmic + 41 tRNA(Ile), cytoplasmic + 39 tRNA(Leu), cytoplasmic + 2 tRNA(Trp), cytoplasmic + 14 tRNA(Met), cytoplasmic + 13 tRNA(Cys), cytoplasmic + 8 tRNA(His), cytoplasmic + 20 tRNA(Tyr), cytoplasmic + 17 tRNA(Ala), cytoplasmic + 40 tRNA(Asn), cytoplasmic + 13 tRNA(Gln), cytoplasmic + 18 tRNA(Gly), cytoplasmic + 55 tRNA(Lys), cytoplasmic + 29 tRNA(Phe), cytoplasmic + 35 tRNA(Pro), cytoplasmic + 58 tRNA(Ser), cytoplasmic + 36 tRNA(Thr), cytoplasmic + 30 tRNA(Asp), cytoplasmic + KLMA 40588 peptide + 31 s_1583 + 44 s_1591  (cytoplasm)

15310. r_KLMA_40592_peptide_translation
   665 ATP + 1330 H2O + 665 GTP + 31 Val-tRNA(Val) + 27 Ile-tRNA(Ile) + 30 Leu-tRNA(Leu) + 3 Trp-tRNA(Trp) + 10 Met-tRNA(Met) + 5 Cys-tRNA(Cys) + 7 His-tRNA(His) + 16 Tyr-tRNA(Tyr) + 14 Ala-tRNA(Ala) + 11 Asn-tRNA(Asn) + 13 Gln-tRNA(Gln) + 19 Gly-tRNA(Gly) + 23 Lys-tRNA(Lys) + 35 Phe-tRNA(Phe) + 14 Pro-tRNA(Pro) + 25 Ser-tRNA(Ser) + 11 Thr-tRNA(Thr) + 14 Asp-tRNA(Asp) + 7 s_0428 + 17 s_0748 => 1330 H+ + 665 ADP + 1330 phosphate + 665 GDP + 31 tRNA(Val), cytoplasmic + 27 tRNA(Ile), cytoplasmic + 30 tRNA(Leu), cytoplasmic + 3 tRNA(Trp), cytoplasmic + 10 tRNA(Met), cytoplasmic + 5 tRNA(Cys), cytoplasmic + 7 tRNA(His), cytoplasmic + 16 tRNA(Tyr), cytoplasmic + 14 tRNA(Ala), cytoplasmic + 11 tRNA(Asn), cytoplasmic + 13 tRNA(Gln), cytoplasmic + 19 tRNA(Gly), cytoplasmic + 23 tRNA(Lys), cytoplasmic + 35 tRNA(Phe), cytoplasmic + 14 tRNA(Pro), cytoplasmic + 25 tRNA(Ser), cytoplasmic + 11 tRNA(Thr), cytoplasmic + 14 tRNA(Asp), cytoplasmic + KLMA 40592 peptide + 7 s_1583 + 17 s_1591  (cytoplasm)

15311. r_KLMA_40624_peptide_translation
   775 ATP + 1550 H2O + 775 GTP + 29 Val-tRNA(Val) + 28 Ile-tRNA(Ile) + 27 Leu-tRNA(Leu) + 4 Trp-tRNA(Trp) + 17 Met-tRNA(Met) + 12 Cys-tRNA(Cys) + 9 His-tRNA(His) + 9 Tyr-tRNA(Tyr) + 34 Ala-tRNA(Ala) + 23 Asn-tRNA(Asn) + 8 Gln-tRNA(Gln) + 36 Gly-tRNA(Gly) + 29 Lys-tRNA(Lys) + 8 Phe-tRNA(Phe) + 11 Pro-tRNA(Pro) + 24 Ser-tRNA(Ser) + 24 Thr-tRNA(Thr) + 17 Asp-tRNA(Asp) + 12 s_0428 + 26 s_0748 => 1550 H+ + 775 ADP + 1550 phosphate + 775 GDP + 29 tRNA(Val), cytoplasmic + 28 tRNA(Ile), cytoplasmic + 27 tRNA(Leu), cytoplasmic + 4 tRNA(Trp), cytoplasmic + 17 tRNA(Met), cytoplasmic + 12 tRNA(Cys), cytoplasmic + 9 tRNA(His), cytoplasmic + 9 tRNA(Tyr), cytoplasmic + 34 tRNA(Ala), cytoplasmic + 23 tRNA(Asn), cytoplasmic + 8 tRNA(Gln), cytoplasmic + 36 tRNA(Gly), cytoplasmic + 29 tRNA(Lys), cytoplasmic + 8 tRNA(Phe), cytoplasmic + 11 tRNA(Pro), cytoplasmic + 24 tRNA(Ser), cytoplasmic + 24 tRNA(Thr), cytoplasmic + 17 tRNA(Asp), cytoplasmic + KLMA 40624 peptide + 12 s_1583 + 26 s_1591  (cytoplasm)

15312. r_KLMA_40627_peptide_translation
   1247 ATP + 2494 H2O + 1247 GTP + 51 Val-tRNA(Val) + 44 Ile-tRNA(Ile) + 67 Leu-tRNA(Leu) + 14 Trp-tRNA(Trp) + 17 Met-tRNA(Met) + 11 Cys-tRNA(Cys) + 8 His-tRNA(His) + 31 Tyr-tRNA(Tyr) + 52 Ala-tRNA(Ala) + 20 Asn-tRNA(Asn) + 15 Gln-tRNA(Gln) + 34 Gly-tRNA(Gly) + 26 Lys-tRNA(Lys) + 44 Phe-tRNA(Phe) + 23 Pro-tRNA(Pro) + 62 Ser-tRNA(Ser) + 36 Thr-tRNA(Thr) + 22 Asp-tRNA(Asp) + 25 s_0428 + 21 s_0748 => 2494 H+ + 1247 ADP + 2494 phosphate + 1247 GDP + 51 tRNA(Val), cytoplasmic + 44 tRNA(Ile), cytoplasmic + 67 tRNA(Leu), cytoplasmic + 14 tRNA(Trp), cytoplasmic + 17 tRNA(Met), cytoplasmic + 11 tRNA(Cys), cytoplasmic + 8 tRNA(His), cytoplasmic + 31 tRNA(Tyr), cytoplasmic + 52 tRNA(Ala), cytoplasmic + 20 tRNA(Asn), cytoplasmic + 15 tRNA(Gln), cytoplasmic + 34 tRNA(Gly), cytoplasmic + 26 tRNA(Lys), cytoplasmic + 44 tRNA(Phe), cytoplasmic + 23 tRNA(Pro), cytoplasmic + 62 tRNA(Ser), cytoplasmic + 36 tRNA(Thr), cytoplasmic + 22 tRNA(Asp), cytoplasmic + KLMA 40627 peptide + 25 s_1583 + 21 s_1591  (cytoplasm)

15313. r_KLMA_50001_peptide_translation
   1137 ATP + 2274 H2O + 1137 GTP + 56 Val-tRNA(Val) + 41 Ile-tRNA(Ile) + 58 Leu-tRNA(Leu) + 4 Trp-tRNA(Trp) + 22 Met-tRNA(Met) + 10 Cys-tRNA(Cys) + 7 His-tRNA(His) + 21 Tyr-tRNA(Tyr) + 56 Ala-tRNA(Ala) + 20 Asn-tRNA(Asn) + 17 Gln-tRNA(Gln) + 49 Gly-tRNA(Gly) + 28 Lys-tRNA(Lys) + 39 Phe-tRNA(Phe) + 15 Pro-tRNA(Pro) + 49 Ser-tRNA(Ser) + 25 Thr-tRNA(Thr) + 13 Asp-tRNA(Asp) + 13 s_0428 + 25 s_0748 => 2274 H+ + 1137 ADP + 2274 phosphate + 1137 GDP + 56 tRNA(Val), cytoplasmic + 41 tRNA(Ile), cytoplasmic + 58 tRNA(Leu), cytoplasmic + 4 tRNA(Trp), cytoplasmic + 22 tRNA(Met), cytoplasmic + 10 tRNA(Cys), cytoplasmic + 7 tRNA(His), cytoplasmic + 21 tRNA(Tyr), cytoplasmic + 56 tRNA(Ala), cytoplasmic + 20 tRNA(Asn), cytoplasmic + 17 tRNA(Gln), cytoplasmic + 49 tRNA(Gly), cytoplasmic + 28 tRNA(Lys), cytoplasmic + 39 tRNA(Phe), cytoplasmic + 15 tRNA(Pro), cytoplasmic + 49 tRNA(Ser), cytoplasmic + 25 tRNA(Thr), cytoplasmic + 13 tRNA(Asp), cytoplasmic + KLMA 50001 peptide + 13 s_1583 + 25 s_1591  (cytoplasm)